One subsystem of reconC (resendislab/Modeling_Heterogeneity_Cancer_Metabolism_MICOM), a genome-scale metabolic model of Homo sapiens: 5 reactions and 1 gene.

reaction | equation | compartment | EC | gene rule | PMID
thiamin pyrophosphatase, mitochondrial | H2O + thiamine(1+) diphosphate(1-) → H+ + phosphate + thiamine(1+) monophosphate(2-) | mitochondrion | 3.6.1.15 | - | 9755848
thiamin pyrophosphatase | H2O + thiamine(1+) diphosphate(1-) → H+ + phosphate + thiamine(1+) monophosphate(2-) | cytoplasm | 3.6.1.15 | - | 2171493, 8522961
thiamin phosphatase | H2O + thiamine(1+) monophosphate(2-) → phosphate + thiamine(1+) | cytoplasm | 3.1.3.2 | - | 11997266, 8522961
Thiamin pyrophosphokinase (EC 2.7.6.2) | ATP(4-) + thiamine(1+) → H+ + AMP(2-) + thiamine(1+) diphosphate(1-) | cytoplasm | 2.7.6.2 | TPK1 [HGNC:17358] | -
thiamine-diphosphate kinase | ATP(4-) + thiamine(1+) diphosphate(1-) → ADP(3-) + thiamine(1+) triphosphate(4-) | cytoplasm | 2.7.6.2 | - | 8522961

Subsystem: Thiamine metabolism